Glutamate metabolism in Enterococcus faecalis B1441
Subsystem of AGORA2 Enterococcus faecalis B1441, a genome-scale metabolic model of Enterococcus faecalis B1441, version 2.01. It holds 6 reactions and 6 genes.

- D-Glutamate ⇌ L-glutamate in the cytosol. glutamate racemase (EC 5.1.1.3), encoded by 1157342.3.1088.peg. MetaNetX MNXR31606.
- 2-Oxoglutarate + L-alanine ⇌ L-glutamate + Pyruvate in the cytosol. L-Alanine Transaminase (EC 2.6.1.2), encoded by 1157342.3.1271.peg. Rhea 19456; KEGG R00258; MetaNetX MNXR95698.
- ATP + L-glutamate + Ammonium → ADP + L-glutamine + H+ + phosphate in the cytosol. Glutamine Synthetase (EC 6.3.1.2), encoded by 1157342.3.2076_18.peg. Rhea 16172; KEGG R00253; MetaNetX MNXR100024.
- 2 L-glutamate + NADP+ ⇌ 2-Oxoglutarate + L-glutamine + H+ + NADPH in the cytosol. L-Glutamate:NADP+ oxidoreductase (transaminating) (EC 1.4.1.13), encoded by (S93_RS16215 or S93_RS16115) and unknown gene. MetaNetX MNXR31609.
- 2-Oxoglutarate + L-glutamine + H+ + NADH → 2 L-glutamate + NAD+ in the cytosol. glutamate synthase (NADH2) (EC 1.4.1.13), encoded by 1157342.3.2364_2.peg. MetaNetX MNXR31608.
- 1-Pyrroline-5-carboxylate + 2 H2O + NAD+ → L-glutamate + H+ + NADH in the cytosol. 1-pyrroline-5-carboxylate dehydrogenase (EC 1.5.1.12), no gene assigned. MetaNetX MNXR69619.